Lysine biosynthesis in an organism or community that the file does not name
Subsystem of SRR9220133.asm1 (Gibbons-Lab/2021_microbiome_course_data), a genome-scale metabolic model of an organism or community that the file does not name. It holds 7 reactions and 5 genes.
The model file names no subsystems; reactions are grouped by the subsystem or pathway that their identifiers have in BiGG, VMH, KEGG or MetaCyc, so a group may be only a fragment of its pathway.

- 2,3-Dihydrodipicolinate + H+ + Nicotinamide adenine dinucleotide - reduced -> Nicotinamide adenine dinucleotide + 2,3,4,5-Tetrahydrodipicolinate in the cytosol. Dihydrodipicolinate reductase (NADH) reversible (EC 1.3.1.26), encoded by k141_46_106.
- Acetyl-CoA + H2O + 2,3,4,5-Tetrahydrodipicolinate <-> Coenzyme A + N-Acetyl-L-2-amino-6-oxopimelate in the cytosol. L-2,3,4,5-tetrahydrodipicolinate N2-acetyltransferase (EC 2.3.1.-, 2.3.1.89), encoded by k141_6_26.
- L-Glutamate + N-Acetyl-L-2-amino-6-oxopimelate <-> 2-Oxoglutarate + N6-Acetyl-LL-2,6-diaminoheptanedioate in the cytosol. E N-acetyl-L,L-diaminopimelate aminotransferase (EC 2.6.1.-), encoded by k141_49_22.
- Acetyl-CoA + 2-Oxoglutarate + H2O + 2 H+ <-> Coenzyme A + 2 Hydroxybutane 1 2 4 tricarboxylate C7H7O7 in the cytosol. AACT, encoded by k141_46_63.
- 2 Hydroxybutane 1 2 4 tricarboxylate C7H7O7 <-> Homoisocitrate C7H7O7 in the cytosol. HCITI, no gene assigned.
- Homoisocitrate C7H7O7 + Nicotinamide adenine dinucleotide <-> 2 Oxoadipate + CO2 + 3 H+ + Nicotinamide adenine dinucleotide - reduced in the cytosol. HICITD, encoded by k141_46_63.
- H2O + N6-Acetyl-LL-2,6-diaminoheptanedioate <-> LL-2,6-Diaminoheptanedioate + Acetate in the cytosol. N-acetyl-L,L-diaminopimelate deacetylase (EC 3.5.1.47), encoded by k141_151_11.

Genes: k141_46_63, k141_49_22, k141_151_11, k141_46_106, k141_6_26